Path2Models BMID000000142013: genome-scale metabolic model of Campylobacter jejuni subsp. jejuni serotype O:23/36 (strain 81-176)
Generated automatically from KEGG and MetaCyc with the SuBliMinaL Toolbox for the Path2Models project (PMID 24180668). The file also holds 757 placeholder transport steps without genes, one for each metabolite, which are not listed.

The model has 699 reactions, 1456 metabolites and 398 genes. Metabolites by compartment: intracellular 712, extracellular 711, biomass 33.
The model assigns no subsystems; reactions are grouped by the KEGG pathway of their KEGG reaction, so a group may be only a fragment of its pathway. Arrows are two-way because the pipeline did not curate directions.

Subsystems (reactions, genes):
- Purine metabolism: 63, 46
- Fatty acid biosynthesis: 42, 11
- Pyrimidine metabolism: 37, 33
- Pyruvate metabolism: 30, 32
- Arginine and proline metabolism: 30, 17
- Phenylalanine, tyrosine and tryptophan biosynthesis: 29, 17
- Amino sugar and nucleotide sugar metabolism: 25, 20
- Cysteine and methionine metabolism: 25, 15
- Glycolysis / Gluconeogenesis: 24, 21
- Citrate cycle (TCA cycle): 24, 23
- Carbon fixation pathways in prokaryotes: 24, 38
- Valine, leucine and isoleucine biosynthesis: 24, 11
- Methane metabolism: 23, 20
- Alanine, aspartate and glutamate metabolism: 23, 19
- Aminoacyl-tRNA biosynthesis: 23, 26
- Lipopolysaccharide biosynthesis: 21, 18
- Folate biosynthesis: 20, 15
- Carbon fixation in photosynthetic organisms: 19, 12
- Reactions with no subsystem: 19, 32
- Glycerophospholipid metabolism: 19, 13
- Glycine, serine and threonine metabolism: 18, 16
- Nitrogen metabolism: 18, 12
- Pantothenate and CoA biosynthesis: 18, 13
- Biotin metabolism: 18, 13
- One carbon pool by folate: 17, 9
- Pentose phosphate pathway: 15, 11
- Glyoxylate and dicarboxylate metabolism: 15, 15
- Lysine biosynthesis: 14, 13
- Peptidoglycan biosynthesis: 14, 10
- Terpenoid backbone biosynthesis: 14, 9
- Porphyrin and chlorophyll metabolism: 12, 13
- Histidine metabolism: 11, 11
- Propanoate metabolism: 10, 12
- Thiamine metabolism: 10, 9
- Fructose and mannose metabolism: 9, 6
- Ubiquinone and other terpenoid-quinone biosynthesis: 9, 6
- Riboflavin metabolism: 9, 6
- Nicotinate and nicotinamide metabolism: 9, 5
- Sulfur metabolism: 8, 6
- Selenocompound metabolism: 8, 8
- Glutathione metabolism: 8, 5
- Cyanoamino acid metabolism: 7, 4
- Valine, leucine and isoleucine degradation: 7, 5
- Biosynthesis of unsaturated fatty acids: 6, 5
- D-Glutamine and D-glutamate metabolism: 6, 7
- C5-Branched dibasic acid metabolism: 5, 7
- Phenylalanine metabolism: 5, 3
- Inositol phosphate metabolism: 4, 2
- Tyrosine metabolism: 4, 3
- Taurine and hypotaurine metabolism: 4, 6
- Glycerolipid metabolism: 4, 4
- Ether lipid metabolism: 4, 1
- Polycyclic aromatic hydrocarbon degradation: 4, 2
- Vitamin B6 metabolism: 4, 4
- Starch and sucrose metabolism: 3, 3
- Galactose metabolism: 3, 3
- Glucosinolate biosynthesis: 3, 1
- Butanoate metabolism: 3, 9
- Lysine degradation: 3, 3
- Streptomycin biosynthesis: 3, 3
- Pentose and glucuronate interconversions: 2, 2
- Novobiocin biosynthesis: 2, 3
- Isoquinoline alkaloid biosynthesis: 2, 2
- Tropane, piperidine and pyridine alkaloid biosynthesis: 2, 2
- Tryptophan metabolism: 2, 2
- beta-Alanine metabolism: 2, 2
- D-Alanine metabolism: 2, 2
- Arachidonic acid metabolism: 2, 2
- alpha-Linolenic acid metabolism: 2, 1
- Chlorocyclohexane and chlorobenzene degradation: 2, 1
- DDT degradation: 2, 1
- Benzoxazinoid biosynthesis: 1, 1
- Polyketide sugar unit biosynthesis: 1, 1
- Tetracycline biosynthesis: 1, 4
- Aflatoxin biosynthesis: 1, 4
- Fatty acid elongation: 1, 1
- Linoleic acid metabolism: 1, 1
- Zeatin biosynthesis: 1, 1
- N-Glycan biosynthesis: 1, 1
- Various types of N-glycan biosynthesis: 1, 1
- Xylene degradation: 1, 2
- Benzoate degradation: 1, 2
- Dioxin degradation: 1, 2
- Biosynthesis of ansamycins: 1, 1
- Fluorobenzoate degradation: 1, 1
- Phosphonate and phosphinate metabolism: 1, 1
- Chloroalkane and chloroalkene degradation: 1, 1
- Aminobenzoate degradation: 1, 1
- Styrene degradation: 1, 1
- Atrazine degradation: 1, 1

Biomass reaction BIOMASS_REACTION: glycine + L-tyrosine zwitterion + L-aspartate(1-) + L-lysinium(1+) + L-threonine zwitterion + L-isoleucine zwitterion + L-leucine zwitterion + L-valine zwitterion + L-argininium(1+) + L-asparagine zwitterion + glutamate(1-) + L-glutamine zwitterion + L-proline + L-histidine zwitterion + L-alanine zwitterion + L-serine + L-cysteine zwitterion + L-methionine zwitterion + L-phenylalanine + L-tryptophan zwitterion + AMP + GMP(3-) + CMP + UMP(2-) + dAMP + dGMP(2-) + dCMP(2-) + dTMP + glycogen + ATP => ADP + phosphate + biomass